Nucleotide interconversion in Streptococcus agalactiae str Gottschalk 1002A
Subsystem of AGORA2 Streptococcus agalactiae str Gottschalk 1002A, a genome-scale metabolic model of Streptococcus agalactiae str Gottschalk 1002A, version 2.01. It holds 70 reactions and 49 genes.

1. 2,3-Cyclic UMP 3-nucleotidohydrolase (23PDE2), EC 3.1.4.16
   2,3-cyclic UMP(1-) + H2O -> 3-UMP(2-) + H+  (cytosol)
   Genes: WP_000033934.1 or SAG0192_RS117395

2. 2,3-Cyclic CMP 3-nucleotidohydrolase (23PDE4), EC 3.1.4.16
   2,3-Cyclic CMP + H2O -> 3-cmp + H+  (cytosol)
   Genes: SAG0192_RS117395 or WP_000033934.1

3. 2,3-Cyclic AMP 3-nucleotidohydrolase (23PDE7), EC 3.1.4.16
   2,3-Cyclic AMP + H2O -> 3-AMP(2-) + H+  (cytosol)
   Genes: SAG0192_RS117395 or WP_000033934.1

4. 2,3-Cyclic GMP 3-nucleotidohydrolase (23PDE9), EC 3.1.4.16
   2,3-Cyclic GMP + H2O -> 3-GMP + H+  (cytosol)
   Genes: WP_000033934.1 or SAG0192_RS117395

5. Adenylate Kinase (ADK1), EC 2.7.4.3
   AMP + ATP <-> 2 ADP  (cytosol)
   Genes: 1105236.3.374_17.peg

6. Adentylate Kinase (GTP) (ADK3), EC 2.7.4.10, 2.7.4.4
   AMP + GTP <-> ADP + GDP  (cytosol)
   Genes: 1105236.3.374_17.peg

7. Adenylate Cyclase (ADNCYC), EC 4.6.1.1
   ATP -> 3,5-cyclic AMP(1-) + Diphosphate  (cytosol)
   Genes: (SAG0192_RS115770 or WP_000149079.1) or (SAG0192_RS115770 or WP_000149079.1)

8. ADPribose Diphosphatase (ADPRDP), EC 3.6.1.13
   ADPribose + H2O -> AMP + 2 H+ + alpha-D-Ribose 5-phosphate  (cytosol)
   Genes: SAG0192_RS111270 or QOR44_RS07540 [WP_000344991.1]

9. 3, 5-Bisphosphate Nucleotidase (BPNT), EC 3.1.3.7, 3.1.3.97
   H2O + adenosine 3,5-bismonophosphate(4-) -> AMP + phosphate  (cytosol)

10. ATPcytidine 5-Phosphotransferase (CYTDK1), EC 2.7.1.213, 2.7.1.48
   ATP + Cytidine -> ADP + CMP + H+  (cytosol)
   Genes: SAG0192_RS114525 or udk [WP_001227823.1]

11. cytidine kinase (GTP) (CYTDK2), EC 2.7.1.213, 2.7.1.48
   Cytidine + GTP -> CMP + GDP + H+  (cytosol)
   Genes: SAG0192_RS114525 or udk [WP_001227823.1]

12. Cytidylate Kinase (CMP) (CYTK1), EC 2.7.4.14, 2.7.4.25
   ATP + CMP <-> ADP + CDP  (cytosol)
   Genes: WP_001084715.1 or SAG0192_RS120465

13. adenylate kinase (CTP) (ADK5)
   AMP + CTP <-> ADP + CDP  (cytosol)
   Genes: 1105236.3.374_17.peg

14. Nucleoside-Diphosphate Kinase (ATP:CDP) (NDPK3), EC 2.7.4.6
   ATP + CDP <-> ADP + CTP  (cytosol)
   Genes: SAG0192_RS114870 or ndk [WP_000438313.1]

15. ribonucleoside-triphosphate reductase (CTP) (RNTR3), EC 1.17.4.2
   CTP + Reduced thioredoxin -> dCTP + H2O + Oxidized thioredoxin  (cytosol)
   Genes: SAG0192_RS119210

16. adenylate kinase (dCTP) (ADK8)
   AMP + dCTP <-> ADP + dCDP  (cytosol)
   Genes: 1105236.3.374_17.peg

17. Cytidylate Kinase (dCMP) (CYTK2), EC 2.7.4.13, 2.7.4.14, 2.7.4.25
   ATP + dCMP <-> ADP + dCDP  (cytosol)
   Genes: WP_001084715.1 or SAG0192_RS120465

18. Nucleoside-Diphosphate Kinase (ATP:dCDP) (NDPK7), EC 2.7.4.6
   ATP + dCDP <-> ADP + dCTP  (cytosol)
   Genes: SAG0192_RS114870 or ndk [WP_000438313.1]

19. Ribonucleoside-Diphosphate Reductase (CDP) (RNDR3), EC 1.17.4.1
   CDP + Reduced thioredoxin -> dCDP + H2O + Oxidized thioredoxin  (cytosol)
   Genes: (SAG0192_RS114485 or SAG0192_RS120740) and (SAG0192_RS120735 or SAG0192_RS117390) and (SAG0192_RS114490 or SAG0192_RS120730)

20. Deoxyuridine Kinase (ATP:Deoxyuridine) (DURIK1), EC 2.7.1.145, 2.7.1.21
   ATP + Deoxyuridine -> ADP + dUMP + H+  (cytosol)
   Genes: QOR44_RS05390 [WP_000068109.1] or SAG0192_RS115685

21. Thymidylate Synthase (TMDS), EC 2.1.1.45
   dUMP + 5,10-Methylenetetrahydrofolate -> 7,8-Dihydrofolate + dTMP  (cytosol)
   Genes: 1105236.3.1658_20.peg

22. DTMP Kinase (DTMPK), EC 2.7.4.12, 2.7.4.13, 2.7.4.9
   ATP + dTMP -> ADP + dTDP  (cytosol)
   Genes: SAG0192_RS111425 or WP_000715592.1

23. adenylate kinase (dTTP) (ADK10)
   AMP + dTTP <-> ADP + dTDP  (cytosol)
   Genes: 1105236.3.374_17.peg

24. Nucleoside-Diphosphate Kinase (ATP:dTDP) (NDPK4), EC 2.7.4.6
   ATP + dTDP <-> ADP + dTTP  (cytosol)
   Genes: SAG0192_RS114870 or ndk [WP_000438313.1]

25. ATP:dUMP Phosphotransferase (URIDK3), EC 3.2.1.18
   ATP + dUMP <-> ADP + dUDP  (cytosol)
   Genes: SAG0192_RS118485 or gmk [WP_000003861.1]

26. adenylate kinase (dUTP) (ADK11)
   AMP + dUTP <-> ADP + dUDP  (cytosol)
   Genes: 1105236.3.374_17.peg

27. Nucleoside-Diphosphate Kinase (ATP:dUDP) (NDPK6), EC 2.7.4.6
   ATP + dUDP <-> ADP + dUTP  (cytosol)
   Genes: SAG0192_RS114870 or ndk [WP_000438313.1]

28. Deoxyuridine Phosphorylase (DURIPP), EC 2.4.2.1, 2.4.2.2, 2.4.2.3, 2.4.2.4
   Deoxyuridine + phosphate <-> 2-Deoxy-D-ribose 1-phosphate + uracil  (cytosol)
   Genes: (SAG0192_RS119025 or SAG0192_RS119035) or (deoD [WP_000022113.1] or WP_000173383.1)

29. Nucleoside-Diphosphate Kinase (ATP:GDP) (NDPK1), EC 2.7.4.6
   ATP + GDP <-> ADP + GTP  (cytosol)
   Genes: SAG0192_RS114870 or ndk [WP_000438313.1]

30. Nucleoside-Diphosphate Kinase (ATP:DIDP) (NDPK10), EC 2.7.4.6
   ATP + dIDP <-> ADP + dITP(4-)  (cytosol)
   Genes: ndk [WP_000438313.1]

31. Nucleoside-Diphosphate Kinase (ATP:UDP) (NDPK2), EC 2.7.4.6
   ATP + UDP <-> ADP + UTP  (cytosol)
   Genes: 1105236.3.1212_16.peg

32. CTP Synthase (NH3) (CTPS1), EC 6.3.4.2
   ATP + Ammonium + UTP -> ADP + CTP + 2 H+ + phosphate  (cytosol)
   Genes: SAG0192_RS119870 or (SAG0192_RS119960 or WP_000514054.1)

33. UTPcytidine 5-phosphotransferase (CYTDK4), EC 2.7.1.48
   Cytidine + UTP -> CMP + H+ + UDP  (cytosol)
   Genes: SAG0192_RS114525 or udk [WP_001227823.1]

34. ribonucleoside-triphosphate reductase (UTP) (RNTR4), EC 1.17.4.2
   Reduced thioredoxin + UTP -> dUTP + H2O + Oxidized thioredoxin  (cytosol)
   Genes: SAG0192_RS119210

35. Uridine triphosphate:AMP phosphotransferase (UTPATPT), EC 2.7.4.10
   AMP + UTP <-> ADP + UDP  (cytosol)
   Genes: 1105236.3.374_17.peg

36. ATP:nucleoside-phosphate phosphotransferase (NPPH)
   ATP + Nucleoside phosphate <-> ADP + Nucleoside diphosphate  (cytosol)
   Genes: gmk [WP_000003861.1] or SAG0192_RS118485

37. 5-Nucleotidase (AMP) (NTD7), EC 3.1.3.5
   AMP + H2O -> Adenosine + phosphate  (cytosol)
   Genes: SAG0192_RS112705

38. Adenosine Kinase (ADNK1), EC 2.7.1.20, 2.7.1.74
   Adenosine + ATP -> ADP + AMP + H+  (cytosol)
   Genes: WP_000930248.1 or SAG0192_RS111085

39. Purine-Nucleoside Phosphorylase (Adenosine) (PUNP1), EC 2.4.2.1
   Adenosine + phosphate <-> Adenine + alpha-D-Ribose 1-phosphate  (cytosol)
   Genes: (SAG0192_RS119035 or SAG0192_RS119025) or (WP_000173383.1 or deoD [WP_000022113.1])

40. Purine-Nucleoside Phosphorylase (Xanthosine) (PUNP7), EC 2.4.2.-, 2.4.2.1
   phosphate + xanthosine <-> alpha-D-Ribose 1-phosphate + Xanthine  (cytosol)
   Genes: (SAG0192_RS119025 or SAG0192_RS119035) or (WP_000173383.1 or deoD [WP_000022113.1])

41. Ribonucleoside-Diphosphate Reductase (ADP) (RNDR1), EC 1.17.4.1
   ADP + Reduced thioredoxin -> dADP + H2O + Oxidized thioredoxin  (cytosol)
   Genes: (SAG0192_RS120735 or SAG0192_RS117390) and (SAG0192_RS114490 or SAG0192_RS120730) and (SAG0192_RS114485 or SAG0192_RS120740)

42. adenylate kinase (dATP) (ADK7)
   AMP + dATP <-> ADP + dADP  (cytosol)
   Genes: 1105236.3.374_17.peg

43. guanylate kinase (GMPdATP) (GK2), EC 2.7.4.8
   dATP + GMP <-> dADP + GDP  (cytosol)
   Genes: gmk [WP_000003861.1] or SAG0192_RS118485

44. Nucleoside-Diphosphate Kinase (ATP:dADP) (NDPK8), EC 2.7.4.6
   ATP + dADP <-> ADP + dATP  (cytosol)
   Genes: SAG0192_RS114870 or ndk [WP_000438313.1]

45. ATP:AMP Phosphotransferase Ec:2.7.4.11 (r0345)
   ATP + dAMP(2-) <-> ADP + dADP  (cytosol)
   Genes: SAG0192_RS118950 or WP_001050420.1

46. Ribonucleoside-Diphosphate Reductase (GDP) (RNDR2), EC 1.17.4.1
   GDP + Reduced thioredoxin -> dGDP + H2O + Oxidized thioredoxin  (cytosol)
   Genes: (SAG0192_RS114485 or SAG0192_RS120740) and (SAG0192_RS120730 or SAG0192_RS114490) and (SAG0192_RS117390 or SAG0192_RS120735)

47. adenylate kinase (dGTP) (ADK9)
   AMP + dGTP <-> ADP + dGDP  (cytosol)
   Genes: 1105236.3.374_17.peg

48. Deoxyguanylate Kinase (dGMP:ATP) (DGK1), EC 2.7.4.12, 2.7.4.13, 2.7.4.8
   ATP + dGMP <-> ADP + dGDP  (cytosol)
   Genes: (SAG0192_RS118485 or gmk [WP_000003861.1]) or (SAG0192_RS118485 or gmk [WP_000003861.1])

49. Nucleoside-Diphosphate Kinase (ATP:dGDP) (NDPK5), EC 2.7.4.6
   ATP + dGDP <-> ADP + dGTP  (cytosol)
   Genes: SAG0192_RS114870 or ndk [WP_000438313.1]

50. Nucleoside triphosphate tripolyhydrolase (NTPTP1), EC 3.1.5.1
   dGTP + H2O -> Deoxyguanosine + triphosphate(5-)  (cytosol)
   Genes: SAG0192_RS113275

51. ATP:Deoxyguanosine 5-Phosphotransferase (r0456), EC 2.7.1.113
   ATP + Deoxyguanosine -> ADP + dGMP + H+  (cytosol)
   Genes: (SAG0192_RS112620 and (SAG0192_RS112620 or WP_000909526.1)) or SAG0192_RS112620

52. 5-Nucleotidase (dGMP) (NTD8), EC 3.1.3.5, 3.1.3.89
   dGMP + H2O -> Deoxyguanosine + phosphate  (cytosol)
   Genes: SAG0192_RS112705

53. adenylate kinase (Inorganic triphosphate) (ADK2), EC 2.7.4.3
   AMP + triphosphate(5-) <-> ADP + Diphosphate  (cytosol)
   Genes: WP_001050420.1 or SAG0192_RS118950

54. Ribonucleoside-Diphosphate Reductase (UDP) (RNDR4), EC 1.17.4.1
   Reduced thioredoxin + UDP -> dUDP + H2O + Oxidized thioredoxin  (cytosol)
   Genes: (SAG0192_RS117390 or SAG0192_RS120735) and (SAG0192_RS120730 or SAG0192_RS114490) and (SAG0192_RS114485 or SAG0192_RS120740)

55. ribonucleoside-triphosphate reductase (ATP) (RNTR1), EC 1.17.4.2
   ATP + Reduced thioredoxin -> dATP + H2O + Oxidized thioredoxin  (cytosol)
   Genes: SAG0192_RS119210

56. ribonucleoside-triphosphate reductase (GTP) (RNTR2), EC 1.17.4.2
   GTP + Reduced thioredoxin -> dGTP + H2O + Oxidized thioredoxin  (cytosol)
   Genes: SAG0192_RS119210

57. Thymidine Kinase (ATP:Thymidine) (TMDK1), EC 2.7.1.145, 2.7.1.21
   ATP + Thymidine -> ADP + dTMP + H+  (cytosol)
   Genes: QOR44_RS05390 [WP_000068109.1] or SAG0192_RS115685

58. UMP Kinase (UMPK), EC 2.7.4.14, 2.7.4.22, 2.7.4.4
   ATP + UMP <-> ADP + UDP  (cytosol)
   Genes: (SAG0192_RS118950 or WP_001050420.1) or (gmk [WP_000003861.1] or SAG0192_RS118485)

59. Adenylosuccinate Synthase (ADSS), EC 6.3.4.4
   L-aspartate + GTP + IMP -> N6-(1,2-Dicarboxyethyl)-AMP + GDP + 2 H+ + phosphate  (cytosol)
   Genes: 1105236.3.1702.peg

60. ITPcytidine 5-phosphotransferase (CYTDK3), EC 2.7.4.14
   Cytidine + ITP(3-) -> CMP + H+ + IDP(3-)  (cytosol)
   Genes: SAG0192_RS120465 or WP_001084715.1

61. Nucleoside-Diphosphate Kinase (ATP:IDP) (NDPK9), EC 2.7.4.6
   ATP + IDP(3-) <-> ADP + ITP(3-)  (cytosol)
   Genes: SAG0192_RS114870 or ndk [WP_000438313.1]

62. Deoxyadenosine Deaminase (DADA), EC 3.5.4.4
   2-deoxyadenosine + H2O + H+ -> Deoxyinosine + Ammonium  (cytosol)
   Genes: SAG0192_RS113400 or WP_000189639.1

63. Deoxyadenosine Kinase (DADNK), EC 2.7.1.145, 2.7.1.74, 2.7.1.76
   ATP + 2-deoxyadenosine -> ADP + dAMP(2-) + H+  (cytosol)
   Genes: (SAG0192_RS112620 or WP_000909526.1) and SAG0192_RS112620

64. 5-Nucleotidase (dAMP) (NTD6), EC 3.1.3.5, 3.1.3.89
   dAMP(2-) + H2O -> 2-deoxyadenosine + phosphate  (cytosol)
   Genes: SAG0192_RS112705

65. Guanylate Kinase (GMP:ATP) (GK1), EC 2.7.4.8
   ATP + GMP <-> ADP + GDP  (cytosol)
   Genes: (SAG0192_RS118485 or gmk [WP_000003861.1]) or (gmk [WP_000003861.1] or SAG0192_RS118485)

66. GMP Reductase (GMPR), EC 1.7.1.7
   GMP + 2 H+ + NADPH -> IMP + NADP+ + Ammonium  (cytosol)
   Genes: 1105236.3.1031.peg

67. IMP Dehydrogenase (IMPD), EC 1.1.1.205
   H2O + IMP + NAD+ -> H+ + NADH + Xanthosine 5-phosphate  (cytosol)
   Genes: 1105236.3.1151_19.peg

68. GMP Synthase (GMPS2), EC 6.3.5.2
   ATP + L-glutamine + H2O + Xanthosine 5-phosphate -> AMP + L-glutamate + GMP + 2 H+ + Diphosphate  (cytosol)
   Genes: 1105236.3.245_17.peg

69. 5-Nucleotidase (GMP) (NTD9), EC 3.1.3.5
   GMP + H2O -> Guanosine + phosphate  (cytosol)
   Genes: SAG0192_RS112705

70. 5-Nucleotidase (XMP) (NTD10), EC 3.1.3.5
   H2O + Xanthosine 5-phosphate -> phosphate + xanthosine  (cytosol)
   Genes: SAG0192_RS112705